Escherichia coli str. K-12 substr. MG1655 (brsynth/rpExtractSink): seed:Tryptophan synthesis
Organism: Escherichia coli K-12
9 reactions and 8 genes.
The model file names no subsystems; reactions are grouped by the subsystem or pathway that their identifiers have in BiGG, VMH, KEGG or MetaCyc, so a group may be only a fragment of its pathway.

1. R23B5E05B, EC 5.3.1.16
   1-(5-phospho-beta-D-ribosyl)-5-[(5-phospho-beta-D-ribosylamino)methylideneamino]imidazole-4-carboxamide <-> 5-[(5-phospho-1-deoxy-D-ribulos-1-ylimino)methylamino]-1-(5-phospho-beta-D-ribosyl)imidazole-4-carboxamide  (cytoplasm)
   Genes: HIS4_ECOLI

2. REB98E4CB, EC 4.1.3.27
   chorismate + L-glutamine -> H(+) + anthranilate + pyruvate + L-glutamate  (cytoplasm)
   Genes: TRPE_ECOLI and TRPGD_ECOLI

3. R10DA26CA, EC 2.4.2.18
   anthranilate + 5-phospho-alpha-D-ribose 1-diphosphate -> diphosphate + N-(5-phospho-beta-D-ribosyl)anthranilate  (cytoplasm)
   Genes: TRPGD_ECOLI

4. R19DC042B, EC 5.3.1.24
   N-(5-phospho-beta-D-ribosyl)anthranilate -> 1-(2-carboxyphenylamino)-1-deoxy-D-ribulose 5-phosphate  (cytoplasm)
   Genes: TRPC_ECOLI

5. R56C031C8, EC 4.1.1.48
   H(+) + 1-(2-carboxyphenylamino)-1-deoxy-D-ribulose 5-phosphate -> CO2 + H2O + (1S,2R)-1-C-(indol-3-yl)glycerol 3-phosphate  (cytoplasm)
   Genes: TRPC_ECOLI

6. R14957F70, EC 4.2.1.20
   L-serine + (1S,2R)-1-C-(indol-3-yl)glycerol 3-phosphate -> H2O + D-glyceraldehyde 3-phosphate + L-tryptophan  (cytoplasm)
   Genes: TRPA_ECOLI and TRPB_ECOLI

7. R166F3A71, EC 4.1.2.8, 4.2.1.20
   (1S,2R)-1-C-(indol-3-yl)glycerol 3-phosphate -> indole + D-glyceraldehyde 3-phosphate  (cytoplasm)
   Genes: TRPA_ECOLI and TRPB_ECOLI

8. RA28EF8C0, EC 4.2.1.122, 4.2.1.20
   indole + L-serine -> H2O + L-tryptophan  (cytoplasm)
   Genes: TRPA_ECOLI and TRPB_ECOLI

9. RF4F5126C, EC 2.6.1.85
   chorismate + L-glutamine -> 4-amino-4-deoxychorismate(1-) + L-glutamate  (cytoplasm)
   Genes: PABA_ECOLI and PABB_ECOLI